Pathway: Folate biosynthesis - Tateyamaria sp. SN6-1
KEGG pathway taty00790
Organism: Tateyamaria sp. SN6-1 (Prokaryotes > Bacteria > Alphaproteobacteria > Tateyamaria)
The steps and any description are KEGG's general ones. This genome's genes are matched to them by orthology.
Only part of this genome's gene assignments is listed here.
Class: Metabolism > Metabolism of cofactors and vitamins

## Reactions
- GTP => Formamidopyrimidine nucleoside triphosphate. GTP + H2O <=> Formamidopyrimidine nucleoside triphosphate (R00428, EC 3.5.4.16). Catalysed by GTP cyclohydrolase IB: folE2 (ACERHN_03950).
- Formamidopyrimidine nucleoside triphosphate => 2,5-Diaminopyrimidine nucleoside triphosphate. Formamidopyrimidine nucleoside triphosphate + H2O <=> 2,5-Diaminopyrimidine nucleoside triphosphate + Formate (R05046, EC 3.5.4.16). Catalysed by GTP cyclohydrolase IB: folE2.
- 2,5-Diaminopyrimidine nucleoside triphosphate <=> 2,5-Diamino-6-(5'-triphosphoryl-3',4'-trihydroxy-2'-oxopentyl)-amino-4-oxopyrimidine (R05048, EC 3.5.4.16). Catalysed by GTP cyclohydrolase IB: folE2.
- 2,5-Diamino-6-(5'-triphosphoryl-3',4'-trihydroxy-2'-oxopentyl)-amino-4-oxopyrimidine => 7,8-Dihydroneopterin 3'-triphosphate. 7,8-Dihydroneopterin 3'-triphosphate + H2O <=> 2,5-Diamino-6-(5'-triphosphoryl-3',4'-trihydroxy-2'-oxopentyl)-amino-4-oxopyrimidine (R04639, EC 3.5.4.16). Catalysed by GTP cyclohydrolase IB: folE2.
- 6-(Hydroxymethyl)-7,8-dihydropterin => 6-Hydroxymethyl-7,8-dihydropterin diphosphate. ATP + 6-(Hydroxymethyl)-7,8-dihydropterin <=> AMP + 6-Hydroxymethyl-7,8-dihydropterin diphosphate (R03503, EC 2.7.6.3). Catalysed by 2-amino-4-hydroxy-6-hydroxymethyldihydropteridine diphosphokinase: folK (ACERHN_04350).
- 6-(Hydroxymethyl)-7,8-dihydropterin => Dihydropteroate. 6-(Hydroxymethyl)-7,8-dihydropterin + 4-Aminobenzoate <=> Dihydropteroate + H2O (R03066, EC 2.5.1.15). Catalysed by dihydropteroate synthase: folP (ACERHN_03885).
- 6-Hydroxymethyl-7,8-dihydropterin diphosphate => Dihydropteroate. 6-Hydroxymethyl-7,8-dihydropterin diphosphate + 4-Aminobenzoate <=> Diphosphate + Dihydropteroate (R03067, EC 2.5.1.15). Catalysed by dihydropteroate synthase: folP.
- GTP => 2,5-Diamino-6-(5-phospho-D-ribosylamino)pyrimidin-4(3H)-one. GTP + 4 H2O <=> Formate + 2,5-Diamino-6-(5-phospho-D-ribosylamino)pyrimidin-4(3H)-one + 2 Orthophosphate (R00425, EC 3.5.4.25). Catalysed by GTP cyclohydrolase II: ribA (ACERHN_11870); 3,4-dihydroxy 2-butanone 4-phosphate synthase / GTP cyclohydrolase II: ribB (ACERHN_06565).
- GTP => (8S)-3',8-Cyclo-7,8-dihydroguanosine 5'-triphosphate. GTP + S-Adenosyl-L-methionine + Reduced acceptor <=> (8S)-3',8-Cyclo-7,8-dihydroguanosine 5'-triphosphate + 5'-Deoxyadenosine + L-Methionine + Acceptor (R09394, EC 4.1.99.22). Catalysed by GTP 3',8-cyclase: moaA (ACERHN_01725).
- (8S)-3',8-Cyclo-7,8-dihydroguanosine 5'-triphosphate => Precursor Z. (8S)-3',8-Cyclo-7,8-dihydroguanosine 5'-triphosphate + H2O <=> Precursor Z + Diphosphate (R11372, EC 4.6.1.17). Catalysed by cyclic pyranopterin monophosphate synthase: moaC (ACERHN_20135).
- Molybdopterin => Adenylated molybdopterin. ATP + Molybdopterin <=> Diphosphate + Adenylated molybdopterin (R09726, EC 2.7.7.75). Catalysed by molybdopterin adenylyltransferase: moaB (ACERHN_04075).
